One subsystem of BiGGr 562_54940, a genome-scale metabolic model of Escherichia coli (genome 562.54940): 29 reactions and 10 genes.
The model file names no subsystems; reactions are grouped by the subsystem or pathway that their identifiers have in BiGG, VMH, KEGG or MetaCyc, so a group may be only a fragment of its pathway.

- oleoyl-CoA(4-) <-> trans-2-octadecenoyl-CoA(4-) in the cytosol. 3-cis-2-trans-enoyl-CoA isomerase (EC 5.3.3.8), encoded by FKEICJCK_03820.
- (3S)-3-hydroxyoctadecanoyl-CoA(4-) <-> water + trans-2-octadecenoyl-CoA(4-) in the cytosol. 3-hydroxyacyl-CoA dehydratase (3-hydroxyoctadecanoyl-CoA) (EC 4.2.1.134, 4.2.1.17), encoded by FKEICJCK_02323 or FKEICJCK_03820. Rhea 78603.
- (9Z)-myristoleoyl-CoA(4-) <-> trans-tetradec-2-enoyl-CoA(4-) in the cytosol. 3-cis-2-trans-enoyl-CoA isomerase (EC 5.3.3.8), encoded by FKEICJCK_03820.
- (S)-3-hydroxytetradecanoyl-CoA(4-) <-> water + trans-tetradec-2-enoyl-CoA(4-) in the cytosol. 3-hydroxyacyl-CoA dehydratase (3-hydroxytetradecanoyl-CoA) (EC 4.2.1.17, 4.2.1.74), encoded by FKEICJCK_02323 or FKEICJCK_03820. Rhea 31171.
- palmitoleoyl-CoA(4-) <-> (E)-hexadec-2-enoyl-CoA(4-) in the cytosol. 3-cis-2-trans-enoyl-CoA isomerase (EC 5.3.3.8), encoded by FKEICJCK_03820. Rhea 28771.
- (S)-3-hydroxypalmitoyl-CoA(4-) <-> water + (E)-hexadec-2-enoyl-CoA(4-) in the cytosol. 3-hydroxyacyl-CoA dehydratase (3-hydroxyhexadecanoyl-CoA) (EC 4.2.1.17, 4.2.1.74), encoded by FKEICJCK_02323 or FKEICJCK_03820. Rhea 31163.
- (S)-3-hydroxydecanoyl-CoA(4-) <-> trans-dec-2-enoyl-CoA(4-) + water in the cytosol. 3-hydroxyacyl-CoA dehydratase (3-hydroxydecanoyl-CoA) (EC 4.2.1.17, 4.2.1.74), encoded by FKEICJCK_02323 or FKEICJCK_03820. Rhea 31191.
- acetyl-CoA(4-) + ATP(4-) + hydrogencarbonate -> ADP(3-) + hydron + malonyl-CoA(5-) + hydrogenphosphate in the cytosol. acetyl-CoA carboxylase (EC 6.4.1.2), encoded by FKEICJCK_02298 and FKEICJCK_03224 and FKEICJCK_03225 and FKEICJCK_00178. Rhea 11308.
- 3-oxotetradecanoyl-CoA(4-) + hydron + NADH(2-) <-> (S)-3-hydroxytetradecanoyl-CoA(4-) + NAD(1-) in the cytosol. 3-hydroxyacyl-CoA dehydrogenase (3-oxotetradecanoyl-CoA) (EC 1.1.1.211, 1.1.1.35), encoded by FKEICJCK_03820 or FKEICJCK_02323. Rhea 31167.
- 3-oxodecanoyl-CoA(4-) + hydron + NADH(2-) <-> (S)-3-hydroxydecanoyl-CoA(4-) + NAD(1-) in the cytosol. 3-hydroxyacyl-CoA dehydrogenase (3-oxodecanoyl-CoA) (EC 1.1.1.211, 1.1.1.35), encoded by FKEICJCK_03820 or FKEICJCK_02323. Rhea 31187.
- 3-oxolauroyl-CoA(4-) + hydron + NADH(2-) <-> (S)-3-hydroxylauroyl-CoA(4-) + NAD(1-) in the cytosol. 3-hydroxyacyl-CoA dehydrogenase (3-oxododecanoyl-CoA) (EC 1.1.1.211, 1.1.1.35), encoded by FKEICJCK_03820 or FKEICJCK_02323. Rhea 31179.
- (S)-3-hydroxylauroyl-CoA(4-) <-> trans-dodec-2-enoyl-CoA(4-) + water in the cytosol. 3-hydroxyacyl-CoA dehydratase (3-hydroxydodecanoyl-CoA) (EC 4.2.1.17, 4.2.1.74), encoded by FKEICJCK_02323 or FKEICJCK_03820. Rhea 31075.
- 3-oxopalmitoyl-CoA(4-) + hydron + NADH(2-) <-> (S)-3-hydroxypalmitoyl-CoA(4-) + NAD(1-) in the cytosol. 3-hydroxyacyl-CoA dehydrogenase (3-oxohexadecanoyl-CoA) (EC 1.1.1.211, 1.1.1.35), encoded by FKEICJCK_02323 or FKEICJCK_03820. Rhea 31159.
- acetoacetyl-CoA(4-) + hydron + NADH(2-) <-> (S)-3-hydroxybutanoyl-CoA(4-) + NAD(1-) in the cytosol. 3-hydroxyacyl-CoA dehydrogenase (acetoacetyl-CoA) (EC 1.1.1.35), encoded by FKEICJCK_03820 or FKEICJCK_02323. Rhea 30799.
- (S)-3-hydroxybutanoyl-CoA(4-) <-> crotonoyl-CoA(4-) + water in the cytosol. 3-hydroxyacyl-CoA dehydratase (3-hydroxybutanoyl-CoA) (EC 4.2.1.150, 4.2.1.17, 4.2.1.55), encoded by FKEICJCK_02323 or FKEICJCK_03820. Rhea 26558.
- 3-oxohexanoyl-CoA(4-) + hydron + NADH(2-) <-> (S)-3-hydroxyhexanoyl-CoA(4-) + NAD(1-) in the cytosol. 3-hydroxyacyl-CoA dehydrogenase (3-oxohexanoyl-CoA) (EC 1.1.1.211, 1.1.1.35), encoded by FKEICJCK_03820 or FKEICJCK_02323. Rhea 31143.
- (S)-3-hydroxyhexanoyl-CoA(4-) <-> water + trans-hex-2-enoyl-CoA(4-) in the cytosol. 3-hydroxyacyl-CoA dehydratase (3-hydroxyhexanoyl-CoA) (EC 4.2.1.17, 4.2.1.74), encoded by FKEICJCK_02323 or FKEICJCK_03820. Rhea 30547.
- 3-oxooctanoyl-CoA(4-) + hydron + NADH(2-) <-> (S)-3-hydroxyoctanoyl-CoA(4-) + NAD(1-) in the cytosol. 3-hydroxyacyl-CoA dehydrogenase (3-oxooctanoyl-CoA) (EC 1.1.1.211, 1.1.1.35), encoded by FKEICJCK_03820 or FKEICJCK_02323. Rhea 31195.
- (S)-3-hydroxyoctanoyl-CoA(4-) <-> water + trans-oct-2-enoyl-CoA(4-) in the cytosol. 3-hydroxyacyl-CoA dehydratase (3-hydroxyoctanoyl-CoA) (EC 4.2.1.17, 4.2.1.74), encoded by FKEICJCK_02323 or FKEICJCK_03820. Rhea 31199.
- 3-oxooctadecanoyl-CoA(4-) + hydron + NADH(2-) <-> (3S)-3-hydroxyoctadecanoyl-CoA(4-) + NAD(1-) in the cytosol. 3-hydroxyacyl-CoA dehydrogenase (3-oxooctadecanoyl-CoA), peroxisomal (EC 1.1.1.35), encoded by FKEICJCK_03820 or FKEICJCK_02323. Rhea 78739.
- acetyl-CoA(4-) + myristoyl-CoA(4-) <-> 3-oxopalmitoyl-CoA(4-) + coenzyme A(4-) in the cytosol. acetyl-CoA C-acyltransferase (tetradecanoyl-CoA) (r), encoded by FKEICJCK_02324 or FKEICJCK_03819. Rhea 18161.
- acetyl-CoA(4-) + butyryl-CoA(4-) <-> 3-oxohexanoyl-CoA(4-) + coenzyme A(4-) in the cytosol. acetyl-CoA C-acyltransferase (butanoyl-CoA) (r) (EC 2.3.1.16, 2.3.1.9), encoded by FKEICJCK_02324 or FKEICJCK_03819. Rhea 31111.
- acetyl-CoA(4-) + hexanoyl-CoA(4-) <-> 3-oxooctanoyl-CoA(4-) + coenzyme A(4-) in the cytosol. acetyl-CoA C-acyltransferase (hexanoyl-CoA) (r) (EC 2.3.1.9), encoded by FKEICJCK_02324 or FKEICJCK_03819. Rhea 31203.
- acetyl-CoA(4-) + octanoyl-CoA(4-) <-> 3-oxodecanoyl-CoA(4-) + coenzyme A(4-) in the cytosol. acetyl-CoA C-acyltransferase (octanoyl-CoA) (r) (EC 2.3.1.16, 2.3.1.9), encoded by FKEICJCK_02324 or FKEICJCK_03819. Rhea 31087.
- acetyl-CoA(4-) + decanoyl-CoA(4-) <-> 3-oxolauroyl-CoA(4-) + coenzyme A(4-) in the cytosol. acetyl-CoA C-acyltransferase (decanoyl-CoA) (r) (EC 2.3.1.9), encoded by FKEICJCK_03819 or FKEICJCK_02324. Rhea 31183.
- acetyl-CoA(4-) + lauroyl-CoA(4-) <-> 3-oxotetradecanoyl-CoA(4-) + coenzyme A(4-) in the cytosol. acetyl-CoA C-acyltransferase (dodecanoyl-CoA) (r), encoded by FKEICJCK_02324 or FKEICJCK_03819. Rhea 31091.
- 2 acetyl-CoA(4-) <-> acetoacetyl-CoA(4-) + coenzyme A(4-) in the cytosol. acetyl-CoA C-acetyltransferase (EC 2.3.1.9), encoded by FKEICJCK_02203 or FKEICJCK_02324 or FKEICJCK_03819. Rhea 21036.
- 3-oxooctadecanoyl-CoA(4-) + coenzyme A(4-) <-> acetyl-CoA(4-) + palmitoyl-CoA(4-) in the cytosol. acetyl-CoA acyltransferase (hexadecanoyl-CoA), (r), encoded by FKEICJCK_02324 or FKEICJCK_03819. Rhea 35279.
- acetyl-CoA(4-) + oxalate(2-) <-> acetate + oxalyl-CoA(5-) in the cytosol. acetyl-CoA:oxalate CoA-transferase, encoded by FKEICJCK_02353. Rhea 37883.

Genes: FKEICJCK_02323, FKEICJCK_03820, FKEICJCK_02298, FKEICJCK_03224, FKEICJCK_03225, FKEICJCK_00178, FKEICJCK_02324, FKEICJCK_03819, FKEICJCK_02203, FKEICJCK_02353

Subsystem: Membrane Lipid Metabolism